Vitamins and Cofactor Biosynthesis in Sporobacter termitidis DSM 10068
Subsystem of EMBL GEMs Sporobacter termitidis DSM 10068, a genome-scale metabolic model of Sporobacter termitidis DSM 10068. It holds 7 reactions and 5 genes.
The model file names no subsystems; reactions are grouped by the subsystem or pathway that their identifiers have in BiGG, VMH, KEGG or MetaCyc, so a group may be only a fragment of its pathway.

reaction | equation | compartment | EC | gene rule | PMID
ACPS: Acyl Carrier Protein Synthase | Coenzyme A + H2O -> 2 H+ + Pantetheine 4'-phosphate + Adenosine 3',5'-bisphosphate | cytosol | 3.6.1.- | WP_073079689.1 | -
HMPK2: Hydroxymethylpyrimidine kinase (CTP) | 4-Amino-5-hydroxymethyl-2-methylpyrimidine + CTP -> 4-Amino-2-methyl-5-phosphomethylpyrimidine + CDP + H+ | cytosol | - | WP_073075937.1 | -
HMPK3: Hydroxymethylpyrimidine kinase (UTP) | 4-Amino-5-hydroxymethyl-2-methylpyrimidine + UTP -> 4-Amino-2-methyl-5-phosphomethylpyrimidine + H+ + UDP | cytosol | - | WP_073075937.1 | -
HMPK4: Hydroxymethylpyrimidine kinase (GTP) | 4-Amino-5-hydroxymethyl-2-methylpyrimidine + GTP -> 4-Amino-2-methyl-5-phosphomethylpyrimidine + GDP + H+ | cytosol | - | WP_073075937.1 | -
MTHFR: 5,10-methylenetetrahydrofolate reductase (FADH2) | Flavin adenine dinucleotide reduced + H+ + 5,10-Methylenetetrahydrofolate -> 5-Methyltetrahydrofolate + Flavin adenine dinucleotide oxidized | cytosol | 1.7.99.5 | WP_073078818.1 | -
CPPPGOAN2: Oxygen Independent coproporphyrinogen-III oxidase | 2 S-Adenosyl-L-methionine + Coproporphyrinogen III + 2 Nicotinamide adenine dinucleotide phosphate - reduced + 2 Ferredoxin (oxidized form 4:2) -> 2 CO2 + 2 5'-Deoxyadenosine + 2 H+ + 2 L-Methionine + 2 Nicotinamide adenine dinucleotide phosphate + Protoporphyrinogen IX + 2 Ferredoxin (reduced form 4:2) | cytosol | - | WP_084726433.1 | -
MECDPDH4: 2C-methyl-D-erythritol 2,4 cyclodiphosphate dehydratase | 2-C-methyl-D-erythritol 2,4-cyclodiphosphate + H+ + Ferredoxin (reduced form 4:2) -> 1-hydroxy-2-methyl-2-(E)-butenyl 4-diphosphate + H2O + Ferredoxin (oxidized form 4:2) | cytosol | - | WP_073076446.1 | -